One subsystem of AGORA2 Streptococcus agalactiae CCUG 37739, a genome-scale metabolic model of Streptococcus agalactiae CCUG 37739, version 2.01: 8 reactions and 8 genes.

- L-alanine ⇌ D-alanine in the cytosol. Alanine Racemase (EC 5.1.1.1), encoded by 1105259.3.1630.peg.
- 2 D-alanine + ATP → ADP + D-Alanyl-D-alanine + H+ + phosphate in the cytosol. D-alanine--D-alanine ligase (EC 6.3.2.4), no gene assigned.
- N-acetyl-L-aspartate(2-) + H2O → Acetate + L-aspartate in the cytosol. N-Acetyl-L-Aspartate Amidohydrolase (EC 3.5.1.15), encoded by SAG0062_RS112190.
- L-aspartate + ATP + L-citrulline ⇌ AMP + N(omega)-(L-Arginino)succinate + H+ + Diphosphate in the cytosol. argininosuccinate synthase, reversible (EC 6.3.4.5), encoded by 1105259.3.1890_23.peg.
- N(omega)-(L-Arginino)succinate ⇌ L-arginine + Fumarate in the cytosol. Argininosuccinate Lyase (EC 4.3.2.1), encoded by 1105259.3.1889_26.peg or 1105259.3.802_25.peg.
- L-aspartate + ATP + Ammonium → AMP + L-asparagine + H+ + Diphosphate in the cytosol. asparagine synthetase (EC 6.3.1.1), encoded by 1105259.3.594.peg.
- L-asparagine + H2O → L-aspartate + Ammonium in the cytosol. L-Asparagine Amidohydrolase / Cyanoamino Acid Metabolism / Nitrogen Metabolism Ec:3.5.1.1 Ec:3.5.1.38, encoded by 1105259.3.1635_15.peg.
- 2-Oxoglutarate + L-aspartate ⇌ L-glutamate + Oxaloacetate in the cytosol. Aspartate Transaminase (EC 2.6.1.1), encoded by 1105259.3.519.peg.

Subsystem: Alanine and aspartate metabolism